lane122s000607_bin.1.p (franciscozorrilla/soil_auxo): Fatty Acid Degradation
Organism: an organism or community that the file does not name
5 reactions and 6 genes.
The model file names no subsystems; reactions are grouped by the subsystem or pathway that their identifiers have in BiGG, VMH, KEGG or MetaCyc, so a group may be only a fragment of its pathway.

1. Acyl-CoA dehydrogenase (butanoyl-CoA), EC 1.3.1.44, 1.3.1.9, 1.3.99.2
   Crotonoyl-CoA + H+ + NADH -> Butanoyl-CoA + NAD+  (cytosol)
   Genes: NODE_1322_length_2232_cov_1_041299_2 or NODE_3082_length_563_cov_0_469136_1 or NODE_795_length_3087_cov_1_559468_4 or NODE_805_length_3060_cov_1_102246_2

2. Acyl-CoA dehydrogenase (hexanoyl-CoA), EC 1.3.1.44
   H+ + Trans-Hex-2-enoyl-CoA + NADH <-> Hexanoyl-CoA (n-C6:0CoA) + NAD+  (cytosol)
   Genes: NODE_795_length_3087_cov_1_559468_4

3. Acyl-CoA dehydrogenase (octanoyl-CoA), EC 1.3.99.3
   NAD+ + Octanoyl-CoA (n-C8:0CoA) <-> H+ + NADH + Trans-Oct-2-enoyl-CoA  (cytosol)
   Genes: NODE_795_length_3087_cov_1_559468_4

4. Fatty acid  CoA ligase  tetradecanoate
   ATP + CoA + Tetradecanoate (n-C14:0) -> AMP + Diphosphate + Tetradecanoyl-CoA (n-C14:0CoA)  (cytosol)
   Genes: NODE_345_length_4637_cov_2_044956_3 or NODE_594_length_3614_cov_1_792197_3

5. Acyl-CoA dehydrogenase (tetradecanoyl-CoA), EC 1.3.99.3
   NAD+ + Tetradecanoyl-CoA (n-C14:0CoA) <-> H+ + NADH + Trans-Tetradec-2-enoyl-CoA  (cytosol)
   Genes: NODE_795_length_3087_cov_1_559468_4